KBase model GCF_000317125.1: Streptomycin biosynthesis
Organism: Chroococcidiopsis thermalis PCC 7203
6 reactions and 15 genes.
The model file names no subsystems; reactions are grouped by the subsystem or pathway that their identifiers have in BiGG, VMH, KEGG or MetaCyc, so a group may be only a fragment of its pathway.

1. dTTP:alpha-D-glucose-1-phosphate thymidylyltransferase, EC 2.7.7.24
   Glucose-1-phosphate + TTP <-> PPi + dTDPglucose  (cytosol)
   Genes: CHRO_RS22690

2. dTDPglucose 4,6-hydro-lyase, EC 4.2.1.46
   dTDPglucose -> H2O + dTDP-4-oxo-6-deoxy-D-glucose  (cytosol)
   Genes: CHRO_RS23530 and CHRO_RS05470 and CHRO_RS25655 and CHRO_RS00470 and CHRO_RS11610 and CHRO_RS12125

3. dTDP-4-dehydro-6-deoxy-D-glucose 3,5-epimerase, EC 5.1.3.13
   dTDP-4-oxo-6-deoxy-D-glucose <-> dTDP-4-oxo-L-rhamnose  (cytosol)
   Genes: CHRO_RS03460 and CHRO_RS22695 and CHRO_RS01120

4. dTDP-6-deoxy-L-mannose:NADP+ 4-oxidoreductase, EC 1.1.1.133
   NADP + dTDP-rhamnose <-> NADPH + H+ + dTDP-4-oxo-L-rhamnose  (cytosol)
   Genes: CHRO_RS16750 and CHRO_RS22700

5. 1D-myo-Inositol 3-phosphate phosphohydrolase, EC 3.1.3.25
   H2O + Inositol 3-phosphate -> Phosphate + L-Inositol  (cytosol)
   Genes: CHRO_RS01630

6. ATP:D-glucose 6-phosphotransferase, EC 2.7.1.1, 2.7.1.2
   ATP + D-Glucose <-> ADP + H+ + D-glucose-6-phosphate  (cytosol)
   Genes: CHRO_RS03380 and CHRO_RS26125